Pathway: Microbial metabolism in diverse environments - Gordonia iterans (part 1 of 2)
KEGG pathway git01120
Organism: Gordonia iterans (Prokaryotes > Bacteria > Actinomycetota > Gordonia)
Genes are placed on KEGG's reference pathway by orthology. The organism may not use every step.
Class: Pathway map

Pentose phosphate pathway (Pentose phosphate cycle) (module M00004, complete in this genome):
Step 1: beta-D-Glucose 6-phosphate <=> D-Glucono-1,5-lactone 6-phosphate. beta-D-Glucose 6-phosphate + NADP+ <=> D-Glucono-1,5-lactone 6-phosphate + NADPH + H+ (R02736, EC 1.1.1.363, 1.1.1.49). Catalysed by glucose-6-phosphate 1-dehydrogenase: C6V83_10485. Alternatively: beta-D-Glucose 6-phosphate + NAD+ <=> D-Glucono-1,5-lactone 6-phosphate + NADH + H+ (R10907, EC 1.1.1.363). Catalysed by glucose-6-phosphate 1-dehydrogenase: C6V83_10485.
Step 2: D-Glucono-1,5-lactone 6-phosphate <=> 6-Phospho-D-gluconate. D-Glucono-1,5-lactone 6-phosphate + H2O <=> 6-Phospho-D-gluconate (R02035, EC 3.1.1.31). Catalysed by 6-phosphogluconolactonase: pgl (C6V83_10475).
Step 3: 6-Phospho-D-gluconate <=> D-Ribulose 5-phosphate. 6-Phospho-D-gluconate + NADP+ <=> D-Ribulose 5-phosphate + CO2 + NADPH + H+ (R01528, EC 1.1.1.44). Catalysed by 6-phosphogluconate dehydrogenase: gnd (C6V83_01510), C6V83_02550. Alternatively: 6-Phospho-D-gluconate + NAD+ <=> D-Ribulose 5-phosphate + CO2 + NADH + H+ (R10221, EC 1.1.1.343). Catalysed by 6-phosphogluconate dehydrogenase: gnd, C6V83_02550.
Step 4: D-Ribulose 5-phosphate <=> D-Xylulose 5-phosphate (R01529, EC 5.1.3.1). Catalysed by ribulose-phosphate 3-epimerase: rpe (C6V83_10390).
Step 5: From the product of step 3: D-Ribulose 5-phosphate <=> D-Ribose 5-phosphate. D-Ribose 5-phosphate <=> D-Ribulose 5-phosphate (R01056, EC 5.3.1.6). Catalysed by ribose 5-phosphate isomerase B: C6V83_08650.
Step 6: D-Ribose 5-phosphate + D-Xylulose 5-phosphate <=> Sedoheptulose 7-phosphate + D-Glyceraldehyde 3-phosphate. Sedoheptulose 7-phosphate + D-Glyceraldehyde 3-phosphate <=> D-Ribose 5-phosphate + D-Xylulose 5-phosphate (R01641, EC 2.2.1.1). Catalysed by transketolase: C6V83_10495.
Step 7: Sedoheptulose 7-phosphate + D-Glyceraldehyde 3-phosphate <=> D-Erythrose 4-phosphate + D-Fructose 6-phosphate (R08575, EC 2.2.1.2). Catalysed by transaldolase: tal (C6V83_10490).
Step 8: D-Erythrose 4-phosphate + D-Xylulose 5-phosphate <=> D-Fructose 6-phosphate + D-Glyceraldehyde 3-phosphate. D-Fructose 6-phosphate + D-Glyceraldehyde 3-phosphate <=> D-Erythrose 4-phosphate + D-Xylulose 5-phosphate (R01067, EC 2.2.1.1). Catalysed by transketolase: C6V83_10495.
Step 9: D-Fructose 6-phosphate <=> alpha-D-Glucose 6-phosphate. alpha-D-Glucose 6-phosphate <=> D-Fructose 6-phosphate (R13199, EC 5.3.1.9). Catalysed by glucose-6-phosphate isomerase: C6V83_04965.
Step 10: alpha-D-Glucose 6-phosphate <=> beta-D-Glucose 6-phosphate (R02739, EC 5.3.1.9). Catalysed by glucose-6-phosphate isomerase: C6V83_04965.

Methylcitrate cycle (module M00982, complete in this genome):
Step 1: Oxaloacetate + Propanoyl-CoA <=> 2-Methylcitrate. 2-Methylcitrate + CoA <=> Propanoyl-CoA + Oxaloacetate + H2O (R00931, EC 2.3.3.5). Catalysed by 2-methylcitrate synthase: C6V83_07100.
Step 2: 2-Methylcitrate <=> 2-Methyl-trans-aconitate. Reaction R11263. No gene is listed for this step.
Step 3: 2-Methyl-trans-aconitate <=> (Z)-But-2-ene-1,2,3-tricarboxylate. Reaction R11264. No gene is listed for this step.
- Alternative to steps 2-3: 2-Methylcitrate <=> (Z)-But-2-ene-1,2,3-tricarboxylate. 2-Methylcitrate <=> (Z)-But-2-ene-1,2,3-tricarboxylate + H2O (R04424, EC 4.2.1.79). Catalysed by 2-methylcitrate dehydratase: C6V83_07090.
Step 4: (Z)-But-2-ene-1,2,3-tricarboxylate <=> (2S,3R)-3-Hydroxybutane-1,2,3-tricarboxylate. (2S,3R)-3-Hydroxybutane-1,2,3-tricarboxylate <=> (Z)-But-2-ene-1,2,3-tricarboxylate + H2O (R04425, EC 4.2.1.99). Catalysed by aconitate hydratase A / 2-methylisocitrate dehydratase: acnA (C6V83_10685).
Step 5: (2S,3R)-3-Hydroxybutane-1,2,3-tricarboxylate <=> Succinate. (2S,3R)-3-Hydroxybutane-1,2,3-tricarboxylate <=> Pyruvate + Succinate (R00409, EC 4.1.3.30). Catalysed by isocitrate/methylisocitrate lyase: C6V83_17495; methylisocitrate lyase: prpB (C6V83_07095).
Step 6: Succinate <=> Fumarate. Quinone + Succinate <=> Hydroquinone + Fumarate (R02164, EC 1.3.5.1). Catalysed by succinate dehydrogenase flavoprotein subunit: C6V83_06900; succinate dehydrogenase iron-sulfur subunit: C6V83_06895; succinate dehydrogenase cytochrome b subunit: sdhC (C6V83_06910); succinate dehydrogenase membrane anchor subunit: C6V83_06905.
Step 7: Fumarate <=> (S)-Malate. (S)-Malate <=> Fumarate + H2O (R01082, EC 4.2.1.2). Catalysed by fumarate hydratase, class I: C6V83_06240; fumarate hydratase, class II: aspA (C6V83_06220).
Step 8: (S)-Malate <=> Oxaloacetate. (S)-Malate + NAD+ <=> Oxaloacetate + NADH + H+ (R00342, EC 1.1.1.37). Catalysed by malate dehydrogenase: C6V83_11795. Alternatively: (S)-Malate + Quinone <=> Oxaloacetate + Hydroquinone (R00361, EC 1.1.5.4). Catalysed by malate dehydrogenase (quinone): mqo (C6V83_09165).

Ectoine biosynthesis, aspartate => ectoine (module M00033, complete in this genome):
Step 1: L-Aspartate <=> 4-Phospho-L-aspartate. ATP + L-Aspartate <=> ADP + 4-Phospho-L-aspartate (R00480, EC 2.7.2.4). Catalysed by aspartate kinase: C6V83_02775.
Step 2: 4-Phospho-L-aspartate <=> L-Aspartate 4-semialdehyde. L-Aspartate 4-semialdehyde + Orthophosphate + NADP+ <=> 4-Phospho-L-aspartate + NADPH + H+ (R02291, EC 1.2.1.11). Catalysed by aspartate-semialdehyde dehydrogenase: C6V83_02780.
Step 3: L-Aspartate 4-semialdehyde <=> L-2,4-Diaminobutanoate. L-Glutamate + L-Aspartate 4-semialdehyde <=> 2-Oxoglutarate + L-2,4-Diaminobutanoate (R06977, EC 2.6.1.76). Catalysed by diaminobutyrate-2-oxoglutarate transaminase: ectB (C6V83_08815).
Step 4: L-2,4-Diaminobutanoate <=> N(gamma)-Acetyldiaminobutyrate. L-2,4-Diaminobutanoate + Acetyl-CoA <=> N(gamma)-Acetyldiaminobutyrate + CoA (R06978, EC 2.3.1.178). Catalysed by L-2,4-diaminobutyric acid acetyltransferase: ectA (C6V83_08820).
Step 5: N(gamma)-Acetyldiaminobutyrate <=> Ectoine. N(gamma)-Acetyldiaminobutyrate <=> H2O + Ectoine (R06979, EC 4.2.1.108). Catalysed by L-ectoine synthase: ectC (C6V83_08810).

Assimilatory sulfate reduction, sulfate => H2S (module M00176, complete in this genome):
Step 1: Sulfate <=> Adenylyl sulfate. ATP + Sulfate <=> Diphosphate + Adenylyl sulfate (R00529, EC 2.7.7.4). Catalysed by bifunctional enzyme CysN/CysC: cysC (C6V83_04345); sulfate adenylyltransferase subunit 1: C6V83_13880; sulfate adenylyltransferase subunit 2: C6V83_04340, C6V83_13875.
Step 2: Adenylyl sulfate <=> 3'-Phosphoadenylyl sulfate. ATP + Adenylyl sulfate <=> ADP + 3'-Phosphoadenylyl sulfate (R00509, EC 2.7.1.25). Catalysed by bifunctional enzyme CysN/CysC: cysC.
Step 3: 3'-Phosphoadenylyl sulfate <=> Sulfite. Thioredoxin + 3'-Phosphoadenylyl sulfate <=> Thioredoxin disulfide + Sulfite + Adenosine 3',5'-bisphosphate (R02021, EC 1.8.4.8). Catalysed by phosphoadenosine phosphosulfate reductase: C6V83_13870.
Step 4: Sulfite <=> Hydrogen sulfide. Hydrogen sulfide + 3 NADP+ + 3 H2O <=> Sulfite + 3 NADPH + 3 H+ (R00858, EC 1.8.1.2). Catalysed by sulfite reductase (NADPH) flavoprotein alpha-component: C6V83_07620, C6V83_07625, C6V83_08515. Alternatively: Hydrogen sulfide + 6 Oxidized ferredoxin + 3 H2O <=> Sulfite + 6 Reduced ferredoxin + 6 H+ (R00859, EC 1.8.7.1). Catalysed by sulfite reductase (ferredoxin): C6V83_13865.

Dissimilatory nitrate reduction, nitrate => ammonia (module M00530, complete in this genome):
Step 1: Nitrate <=> Nitrite. Nitrite + Acceptor + H2O <=> Nitrate + Reduced acceptor (R00798, EC 1.7.99.-). Catalysed by nitrate reductase / nitrite oxidoreductase, alpha subunit: C6V83_15855; nitrate reductase / nitrite oxidoreductase, beta subunit: narH (C6V83_15860); nitrate reductase gamma subunit: narI (C6V83_15870). Alternatively: Nitrate + Hydroquinone <=> Nitrite + Quinone + H2O (R09497, EC 1.7.5.1). Catalysed by nitrate reductase / nitrite oxidoreductase, alpha subunit: C6V83_15855; nitrate reductase / nitrite oxidoreductase, beta subunit: narH; nitrate reductase gamma subunit: narI.
Step 2: Nitrite <=> Ammonia. Ammonia + 3 NAD+ + 2 H2O <=> Nitrite + 3 NADH + 3 H+ (R00787, EC 1.7.1.15). Catalysed by nitrite reductase (NADH) large subunit: C6V83_08505; nitrite reductase (NADH) small subunit: nirD (C6V83_08500).

Phosphate acetyltransferase-acetate kinase pathway, acetyl-CoA => acetate (module M00579, complete in this genome):
Step 1: Acetyl-CoA <=> Acetyl phosphate. Acetyl-CoA + Orthophosphate <=> CoA + Acetyl phosphate (R00230, EC 2.3.1.8). Catalysed by phosphate acetyltransferase: C6V83_00305.
Step 2: Acetyl phosphate <=> Acetate. ATP + Acetate <=> ADP + Acetyl phosphate (R00315, EC 2.7.2.1). Catalysed by acetate kinase: C6V83_00300.

Reductive pentose phosphate cycle (Calvin cycle) (module M00165, partly present):
Step 1: CO2 + D-Ribulose 1,5-bisphosphate <=> 3-Phospho-D-glycerate. Reaction R00024. No gene is listed for this step.
Step 2: 3-Phospho-D-glycerate <=> 3-Phospho-D-glyceroyl phosphate. ATP + 3-Phospho-D-glycerate <=> ADP + 3-Phospho-D-glyceroyl phosphate (R01512, EC 2.7.2.3). Catalysed by phosphoglycerate kinase: pgk (C6V83_10455).
Step 3: 3-Phospho-D-glyceroyl phosphate <=> D-Glyceraldehyde 3-phosphate. D-Glyceraldehyde 3-phosphate + Orthophosphate + NAD+ <=> 3-Phospho-D-glyceroyl phosphate + NADH + H+ (R01061, EC 1.2.1.12). Catalysed by glyceraldehyde 3-phosphate dehydrogenase (phosphorylating): gap (C6V83_10450).
Step 4: D-Glyceraldehyde 3-phosphate <=> Glycerone phosphate (R01015, EC 5.3.1.1). Catalysed by triosephosphate isomerase (TIM): C6V83_10460.
Step 5: D-Glyceraldehyde 3-phosphate + Glycerone phosphate <=> D-Fructose 1,6-bisphosphate. D-Fructose 1,6-bisphosphate <=> Glycerone phosphate + D-Glyceraldehyde 3-phosphate (R01068, EC 4.1.2.13). Catalysed by fructose-bisphosphate aldolase, class II: C6V83_03510.
Step 6: D-Fructose 1,6-bisphosphate <=> D-Fructose 6-phosphate. D-Fructose 1,6-bisphosphate + H2O <=> D-Fructose 6-phosphate + Orthophosphate (R00762, EC 3.1.3.11). Catalysed by fructose-1,6-bisphosphatase II: glpX (C6V83_06285).
Step 7: D-Fructose 6-phosphate + D-Glyceraldehyde 3-phosphate <=> D-Erythrose 4-phosphate + D-Xylulose 5-phosphate. Reaction R01067 (C6V83_10495), as in step 8 of module M00004.
Step 8: D-Erythrose 4-phosphate + Glycerone phosphate <=> Sedoheptulose 1,7-bisphosphate. Sedoheptulose 1,7-bisphosphate <=> Glycerone phosphate + D-Erythrose 4-phosphate (R01829, EC 4.1.2.13). Catalysed by fructose-bisphosphate aldolase, class II: C6V83_03510.
Step 9: From the product of step 7: D-Erythrose 4-phosphate + D-Fructose 6-phosphate <=> Sedoheptulose 7-phosphate + D-Glyceraldehyde 3-phosphate. Reaction R08575 (tal), as in step 7 of module M00004.
Step 10: From the product of step 8: Sedoheptulose 1,7-bisphosphate <=> Sedoheptulose 7-phosphate. Reaction R01845. No gene is listed for this step.
Step 11: Sedoheptulose 7-phosphate + D-Glyceraldehyde 3-phosphate <=> D-Ribose 5-phosphate + D-Xylulose 5-phosphate. Reaction R01641 (C6V83_10495), as in step 6 of module M00004.
Step 12: D-Ribose 5-phosphate <=> D-Ribulose 5-phosphate. Reaction R01056 (C6V83_08650), as in step 5 of module M00004.
Step 13: From the product of step 11: D-Xylulose 5-phosphate <=> D-Ribulose 5-phosphate. Reaction R01529 (rpe), as in step 4 of module M00004.
Step 14: D-Ribulose 5-phosphate <=> D-Ribulose 1,5-bisphosphate. Reaction R01523. No gene is listed for this step.

Reductive citrate cycle (Arnon-Buchanan cycle) (module M00173, partly present):
Step 1: Acetyl-CoA <=> Pyruvate. Reaction R01196 or R10866. No gene is listed for this step.
Step 2: Pyruvate <=> Phosphoenolpyruvate. ATP + Pyruvate + H2O <=> AMP + Phosphoenolpyruvate + Orthophosphate (R00199, EC 2.7.9.2). Catalysed by pyruvate, water dikinase: C6V83_15890.
Step 3: Phosphoenolpyruvate <=> Oxaloacetate. Orthophosphate + Oxaloacetate <=> H2O + Phosphoenolpyruvate + CO2 (R00345, EC 4.1.1.31). Catalysed by phosphoenolpyruvate carboxylase: C6V83_10470.
- Alternative to steps 2-3: Pyruvate <=> Oxaloacetate. ATP + Pyruvate + HCO3- <=> ADP + Orthophosphate + Oxaloacetate (R00344, EC 6.4.1.1). Catalysed by pyruvate carboxylase: C6V83_07105.
Step 4: Oxaloacetate <=> (S)-Malate. Reaction R00342 (C6V83_11795), as in step 8 of module M00982.
Step 5: (S)-Malate <=> Fumarate. Reaction R01082 (C6V83_06240, aspA), as in step 7 of module M00982.
Step 6: Fumarate <=> Succinate. Reaction R02164 (C6V83_06900, C6V83_06895, sdhC, C6V83_06905), as in step 6 of module M00982.
Step 7: Succinate <=> Succinyl-CoA. ATP + Succinate + CoA <=> ADP + Orthophosphate + Succinyl-CoA (R00405, EC 6.2.1.5). Catalysed by succinyl-CoA synthetase alpha subunit: C6V83_04995; succinyl-CoA synthetase beta subunit: C6V83_04990.
Step 8: Succinyl-CoA <=> 2-Oxoglutarate. Reaction R01197. No gene is listed for this step.
Step 9: 2-Oxoglutarate <=> Isocitrate. Isocitrate + NADP+ <=> 2-Oxoglutarate + CO2 + NADPH + H+ (R00267, EC 1.1.1.42). Catalysed by isocitrate dehydrogenase: C6V83_14920.
Step 10: Isocitrate <=> cis-Aconitate. Isocitrate <=> cis-Aconitate + H2O (R01900, EC 4.2.1.3). Catalysed by aconitate hydratase: acnA.
Step 11: cis-Aconitate <=> Citrate. Citrate <=> cis-Aconitate + H2O (R01325, EC 4.2.1.3). Catalysed by aconitate hydratase: acnA.
Step 12: Citrate <=> (3S)-Citryl-CoA. Reaction R01322. No gene is listed for this step.
Step 13: (3S)-Citryl-CoA <=> Oxaloacetate + Acetyl-CoA. Reaction R00354. No gene is listed for this step.

F420 biosynthesis, archaea (module M00378, partly present):
Step 1: 5-Amino-6-(1-D-ribitylamino)uracil <=> 5-Amino-5-(4-hydroxybenzyl)-6-(D-ribitylimino)-5,6-dihydrouracil. 5-Amino-6-(1-D-ribitylamino)uracil + L-Tyrosine + S-Adenosyl-L-methionine <=> 5-Amino-5-(4-hydroxybenzyl)-6-(D-ribitylimino)-5,6-dihydrouracil + Iminoglycine + L-Methionine + 5'-Deoxyadenosine (R12161, EC 2.5.1.147). Catalysed by FO synthase: fbiC (C6V83_14745).
Step 2: 5-Amino-5-(4-hydroxybenzyl)-6-(D-ribitylimino)-5,6-dihydrouracil <=> 7,8-Didemethyl-8-hydroxy-5-deazariboflavin. 5-Amino-5-(4-hydroxybenzyl)-6-(D-ribitylimino)-5,6-dihydrouracil + S-Adenosyl-L-methionine <=> 7,8-Didemethyl-8-hydroxy-5-deazariboflavin + Ammonia + L-Methionine + 5'-Deoxyadenosine (R12162, EC 4.3.1.32). Catalysed by FO synthase: fbiC.
Step 3: New starting compound: (2S)-2-Phospholactate <=> (2S)-Lactyl-2-diphospho-5'-guanosine. (2S)-2-Phospholactate + GTP <=> (2S)-Lactyl-2-diphospho-5'-guanosine + Diphosphate (R09397, EC 2.7.7.68). Catalysed by 2-phospho-L-lactate/phosphoenolpyruvate guanylyltransferase: cofC (C6V83_14100).
Step 4: (2S)-Lactyl-2-diphospho-5'-guanosine + 7,8-Didemethyl-8-hydroxy-5-deazariboflavin <=> Coenzyme F420-0. 7,8-Didemethyl-8-hydroxy-5-deazariboflavin + (2S)-Lactyl-2-diphospho-5'-guanosine <=> Coenzyme F420-0 + GMP (R09398, EC 2.7.8.28). Catalysed by LPPG:FO 2-phospho-L-lactate transferase: C6V83_14655.
Step 5: Coenzyme F420-0 <=> Coenzyme F420-1. Coenzyme F420-0 + GTP + L-Glutamate <=> Coenzyme F420-1 + GDP + Orthophosphate (R09399, EC 6.3.2.31). Catalysed by dehydro coenzyme F420 reductase / coenzyme F420-0:L-glutamate ligase / coenzyme F420-1:gamma-L-glutamate ligase: C6V83_14660.
Step 6: Coenzyme F420-1 <=> Coenzyme F420. Coenzyme F420-1 + GTP + L-Glutamate <=> Coenzyme F420 + GDP + Orthophosphate (R09400, EC 6.3.2.34). Catalysed by dehydro coenzyme F420 reductase / coenzyme F420-0:L-glutamate ligase / coenzyme F420-1:gamma-L-glutamate ligase: C6V83_14660.

Further reactions:
- Acetyl-CoA <=> Malonyl-CoA. ATP + Acetyl-CoA + HCO3- <=> ADP + Orthophosphate + Malonyl-CoA (R00742, EC 6.4.1.2). Catalysed by acetyl-CoA/propionyl-CoA/long-chain acyl-CoA carboxylase, biotin carboxylase, biotin carboxyl carrier protein: C6V83_07135.
- 3-Hydroxypropionyl-CoA <=> Propenoyl-CoA. 3-Hydroxypropionyl-CoA <=> Propenoyl-CoA + H2O (R03045, EC 4.2.1.17). Catalysed by enoyl-CoA hydratase: C6V83_07265, C6V83_14485; 3-hydroxyacyl-CoA dehydrogenase / enoyl-CoA hydratase / 3-hydroxybutyryl-CoA epimerase: C6V83_00735.
- Propenoyl-CoA <=> Propanoyl-CoA. Propanoyl-CoA + NADP+ <=> Propenoyl-CoA + NADPH + H+ (R00919, EC 1.3.1.-). Catalysed by acrylyl-CoA reductase (NADPH): C6V83_00955.
- Propanoyl-CoA <=> (S)-Methylmalonyl-CoA. ATP + Propanoyl-CoA + HCO3- <=> ADP + Orthophosphate + (S)-Methylmalonyl-CoA (R01859, EC 6.4.1.3). Catalysed by propionyl-CoA carboxylase beta subunit: C6V83_14925; acetyl-CoA/propionyl-CoA/long-chain acyl-CoA carboxylase, biotin carboxylase, biotin carboxyl carrier protein: C6V83_07135; propionyl-CoA/long-chain acyl-CoA carboxylase carboxyl transferase subunit: C6V83_07170; acyl-CoA carboxylase epsilon subunit: C6V83_07165.
- (S)-Methylmalonyl-CoA <=> (R)-Methylmalonyl-CoA. (R)-Methylmalonyl-CoA <=> (S)-Methylmalonyl-CoA (R02765, EC 5.1.99.1). Catalysed by methylmalonyl-CoA/ethylmalonyl-CoA epimerase: mce (C6V83_07865).
- (R)-Methylmalonyl-CoA <=> Succinyl-CoA (R00833, EC 5.4.99.2). Catalysed by methylmalonyl-CoA mutase: C6V83_10755, C6V83_10760.
- 2-Methylfumaryl-CoA <=> 3-Methylfumaryl-CoA (R09283, EC 5.4.1.3). Catalysed by 2-methylfumaryl-CoA isomerase: C6V83_01010.
- 3-Methylfumaryl-CoA <=> (3S)-Citramalyl-CoA. 3-Methylfumaryl-CoA + H2O <=> (3S)-Citramalyl-CoA (R09282, EC 4.2.1.153). Catalysed by 3-methylfumaryl-CoA hydratase: C6V83_01035.
- Crotonoyl-CoA <=> (S)-3-Hydroxybutanoyl-CoA. (S)-3-Hydroxybutanoyl-CoA <=> Crotonoyl-CoA + H2O (R03026, EC 4.2.1.17). Catalysed by enoyl-CoA hydratase: C6V83_07265, C6V83_14485; 3-hydroxyacyl-CoA dehydrogenase / enoyl-CoA hydratase / 3-hydroxybutyryl-CoA epimerase: C6V83_00735.
- (S)-3-Hydroxybutanoyl-CoA <=> Acetoacetyl-CoA. (S)-3-Hydroxybutanoyl-CoA + NAD+ <=> Acetoacetyl-CoA + NADH + H+ (R01975, EC 1.1.1.35). Catalysed by 3-hydroxyacyl-CoA dehydrogenase: C6V83_15165; 3-hydroxyacyl-CoA dehydrogenase / enoyl-CoA hydratase / 3-hydroxybutyryl-CoA epimerase: C6V83_00735.
- Acetoacetyl-CoA <=> Acetyl-CoA. 2 Acetyl-CoA <=> CoA + Acetoacetyl-CoA (R00238, EC 2.3.1.16, 2.3.1.9). Catalysed by acetyl-CoA C-acetyltransferase: C6V83_00385, C6V83_00740, C6V83_01045, C6V83_03055, C6V83_03825, C6V83_03925, C6V83_03955, C6V83_06055, C6V83_07870, C6V83_14830; acetyl-CoA acyltransferase: C6V83_03825, C6V83_03925, C6V83_08520.
- 2-Hydroxymuconate <=> gamma-Oxalocrotonate (R03966, EC 5.3.2.6). Catalysed by 4-oxalocrotonate tautomerase: C6V83_12425.
- 2-Hydroxy-2,4-pentadienoate <=> 4-Hydroxy-2-oxopentanoate. 2-Hydroxy-2,4-pentadienoate + H2O <=> 4-Hydroxy-2-oxopentanoate (R02601, EC 4.2.1.80). Catalysed by 2-keto-4-pentenoate hydratase: C6V83_12300.
- 4-Hydroxy-2-oxopentanoate <=> Pyruvate + Acetaldehyde. Acetaldehyde + Pyruvate <=> 4-Hydroxy-2-oxopentanoate (R00750, EC 4.1.3.39). Catalysed by 4-hydroxy 2-oxovalerate aldolase: dmpG (C6V83_12290).
- Acetaldehyde <=> Acetyl-CoA. Acetaldehyde + CoA + NAD+ <=> Acetyl-CoA + NADH + H+ (R00228, EC 1.2.1.10). Catalysed by acetaldehyde dehydrogenase: C6V83_12295.
- 2-Hydroxy-5-methyl-cis,cis-muconate <=> 2-Oxo-5-methyl-cis-muconate (R05389, EC 5.3.2.6). Catalysed by 4-oxalocrotonate tautomerase: C6V83_12425.
- (2S)-Ethylmalonyl-CoA <=> (2R)-Ethylmalonyl-CoA (R09979, EC 5.1.99.1). Catalysed by methylmalonyl-CoA/ethylmalonyl-CoA epimerase: mce.
- Oxaloacetate + Acetyl-CoA <=> Citrate. Citrate + CoA <=> Acetyl-CoA + H2O + Oxaloacetate (R00351, EC 2.3.3.1, 2.3.3.5). Catalysed by citrate synthase: C6V83_04830, C6V83_07100.
- Isocitrate <=> Oxalosuccinate. Isocitrate + NADP+ <=> Oxalosuccinate + NADPH + H+ (R01899, EC 1.1.1.42). Catalysed by isocitrate dehydrogenase: C6V83_14920.
- Oxalosuccinate <=> 2-Oxoglutarate. Oxalosuccinate <=> 2-Oxoglutarate + CO2 (R00268, EC 1.1.1.42). Catalysed by isocitrate dehydrogenase: C6V83_14920.
- 2-Oxoglutarate <=> L-Glutamate. L-Glutamate + NADP+ + H2O <=> 2-Oxoglutarate + Ammonia + NADPH + H+ (R00248, EC 1.4.1.13, 1.4.1.4). Catalysed by glutamate dehydrogenase (NADP+): C6V83_01765; glutamate synthase (NADPH) large chain: C6V83_01815, C6V83_07630; glutamate synthase (NADPH) small chain: gltD (C6V83_01820).
- 5-Oxopentanoate <=> Glutarate. 5-Oxopentanoate + NAD+ + H2O <=> Glutarate + NADH + H+ (R02401, EC 1.2.1.20). Catalysed by succinate-semialdehyde dehydrogenase / glutarate-semialdehyde dehydrogenase: C6V83_01835, C6V83_14820, C6V83_15100.
- Glutaryl-CoA <=> Crotonoyl-CoA. Glutaryl-CoA + Electron-transferring flavoprotein <=> Crotonoyl-CoA + Reduced electron-transferring flavoprotein + CO2 (R02488, EC 1.3.8.6). Catalysed by glutaryl-CoA dehydrogenase: C6V83_17880.
- Glycine <=> L-Serine. 5,10-Methylenetetrahydrofolate + Glycine + H2O <=> Tetrahydrofolate + L-Serine (R00945, EC 2.1.2.1). Catalysed by glycine hydroxymethyltransferase: C6V83_06185.
- D-Glycerate <=> 2-Phospho-D-glycerate. D-Glycerate + ATP <=> 2-Phospho-D-glycerate + ADP (R08572, EC 2.7.1.165). Catalysed by glycerate 2-kinase: C6V83_13000.
- 2-Phospho-D-glycerate <=> Phosphoenolpyruvate. 2-Phospho-D-glycerate <=> Phosphoenolpyruvate + H2O (R00658, EC 4.2.1.11). Catalysed by enolase 1/2/3: C6V83_05825.
- trans-Cinnamate <=> cis-3-(3-Carboxyethenyl)-3,5-cyclohexadiene-1,2-diol. trans-Cinnamate + Oxygen + NADH + H+ <=> cis-3-(3-Carboxyethenyl)-3,5-cyclohexadiene-1,2-diol + NAD+ (R06783, EC 1.14.12.19). Catalysed by 3-phenylpropionate/trans-cinnamate dioxygenase ferredoxin reductase component: C6V83_00710, C6V83_09285, C6V83_10060.
- 2-(1,2-Epoxy-1,2-dihydrophenyl)acetyl-CoA <=> 2-Oxepin-2(3H)-ylideneacetyl-CoA (R09837, EC 5.3.3.18). Catalysed by 2-(1,2-epoxy-1,2-dihydrophenyl)acetyl-CoA isomerase: C6V83_14070.
- 3-Oxo-5,6-dehydrosuberyl-CoA <=> 5-Carboxy-2-pentenoyl-CoA. 3-Oxo-5,6-dehydrosuberyl-CoA + CoA <=> 5-Carboxy-2-pentenoyl-CoA + Acetyl-CoA (R09839, EC 2.3.1.223). Catalysed by 2-(1,2-epoxy-1,2-dihydrophenyl)acetyl-CoA isomerase: C6V83_14070.
- 5-Carboxy-2-pentenoyl-CoA <=> (3S)-3-Hydroxyadipyl-CoA. 5-Carboxy-2-pentenoyl-CoA + H2O <=> (3S)-3-Hydroxyadipyl-CoA (R06942, EC 4.2.1.17). Catalysed by enoyl-CoA hydratase: C6V83_07265, C6V83_14485; 3-hydroxyacyl-CoA dehydrogenase / enoyl-CoA hydratase / 3-hydroxybutyryl-CoA epimerase: C6V83_00735.
- (3S)-3-Hydroxyadipyl-CoA <=> 3-Oxoadipyl-CoA. (3S)-3-Hydroxyadipyl-CoA + NAD+ <=> 3-Oxoadipyl-CoA + NADH + H+ (R06941, EC 1.1.1.157, 1.1.1.35). Catalysed by 3-hydroxyacyl-CoA dehydrogenase: C6V83_15165; 3-hydroxybutyryl-CoA dehydrogenase: C6V83_15165, C6V83_16950, C6V83_17490; 3-hydroxyacyl-CoA dehydrogenase / enoyl-CoA hydratase / 3-hydroxybutyryl-CoA epimerase: C6V83_00735.
- 3-Oxoadipyl-CoA <=> Succinyl-CoA. Succinyl-CoA + Acetyl-CoA <=> CoA + 3-Oxoadipyl-CoA (R00829, EC 2.3.1.16). Catalysed by acetyl-CoA acyltransferase: C6V83_03825, C6V83_03925, C6V83_08520.
- Acetate <=> Acetyl-CoA. ATP + Acetate + CoA <=> AMP + Diphosphate + Acetyl-CoA (R00235, EC 6.2.1.1). Catalysed by acetyl-CoA synthetase: acs (C6V83_02920), C6V83_07290.
- 10-Formyltetrahydrofolate <=> 5,10-Methenyltetrahydrofolate. 5,10-Methenyltetrahydrofolate + H2O <=> 10-Formyltetrahydrofolate + H+ (R01655, EC 3.5.4.9). Catalysed by methylenetetrahydrofolate dehydrogenase (NADP+) / methenyltetrahydrofolate cyclohydrolase: C6V83_06840.
- 5,10-Methenyltetrahydrofolate <=> 5,10-Methylenetetrahydrofolate. 5,10-Methylenetetrahydrofolate + NADP+ <=> 5,10-Methenyltetrahydrofolate + NADPH (R01220, EC 1.5.1.5). Catalysed by methylenetetrahydrofolate dehydrogenase (NADP+) / methenyltetrahydrofolate cyclohydrolase: C6V83_06840.
- 5,10-Methylenetetrahydrofolate <=> 5-Methyltetrahydrofolate. 5-Methyltetrahydrofolate + NAD+ <=> 5,10-Methylenetetrahydrofolate + NADH + H+ (R07168, EC 1.5.1.54). Catalysed by methylenetetrahydrofolate reductase (NADH): C6V83_12820.
- (2R)-3-Sulfolactate <=> 3-Sulfopyruvate. (2R)-3-Sulfolactate + NAD+ <=> 3-Sulfopyruvate + NADH + H+ (R07136, EC 1.1.1.37). Catalysed by malate dehydrogenase: C6V83_11795.
- Ascorbate <=> L-Ascorbate 6-phosphate. Protein N(pi)-phospho-L-histidine + Ascorbate <=> Protein histidine + L-Ascorbate 6-phosphate (R07671, EC 2.7.1.194). Catalysed by ascorbate PTS system EIIA or EIIAB component: C6V83_03060; ascorbate PTS system EIIC component: C6V83_03065.
- 3-Oxopropanoate <=> Acetyl-CoA. 3-Oxopropanoate + CoA + NAD+ <=> Acetyl-CoA + CO2 + NADH + H+ (R00705, EC 1.2.1.18, 1.2.1.27). Catalysed by malonate-semialdehyde dehydrogenase (acetylating) / methylmalonate-semialdehyde dehydrogenase: mmsA (C6V83_00600), mmsA (C6V83_07270).
- 3-Oxopropanoate <=> Acetyl-CoA. 3-Oxopropanoate + CoA + NADP+ <=> Acetyl-CoA + CO2 + NADPH + H+ (R00706, EC 1.2.1.18). Catalysed by malonate-semialdehyde dehydrogenase (acetylating) / methylmalonate-semialdehyde dehydrogenase: mmsA.
- D-Fructose 6-phosphate <=> D-Fructose 1,6-bisphosphate. ATP + D-Fructose 6-phosphate <=> ADP + D-Fructose 1,6-bisphosphate (R00756, EC 2.7.1.11). Catalysed by ATP-dependent phosphofructokinase / diphosphate-dependent phosphofructokinase: C6V83_14330.
- Acetaldehyde <=> Acetate. Acetaldehyde + NAD+ + H2O <=> Acetate + NADH + H+ (R00710, EC 1.2.1.3). Catalysed by aldehyde dehydrogenase (NAD+): C6V83_04085.
- Acetaldehyde <=> Acetate. Acetaldehyde + NADP+ + H2O <=> Acetate + NADPH + H+ (R00711, EC 1.2.1.-). Catalysed by aldehyde dehydrogenase: C6V83_02395.
- Glycolate <=> Glyoxylate. Glycolate + Oxygen <=> Glyoxylate + Hydrogen peroxide (R00475, EC 1.1.3.15). Catalysed by glycolate dehydrogenase FAD-linked subunit: C6V83_03080.
- Glycolate <=> Glyoxylate. Glycolate + Acceptor <=> Glyoxylate + Reduced acceptor (R00476, EC 1.1.99.14). Catalysed by glycolate dehydrogenase FAD-linked subunit: C6V83_03080.
- (S)-Malate <=> Glyoxylate. (S)-Malate + CoA <=> Acetyl-CoA + H2O + Glyoxylate (R00472, EC 2.3.3.9). Catalysed by malate synthase: C6V83_11705.
- Pyruvate <=> Phosphoenolpyruvate. ATP + Pyruvate <=> ADP + Phosphoenolpyruvate (R00200, EC 2.7.1.40). Catalysed by pyruvate kinase: pyk (C6V83_12390).
- Phosphoenolpyruvate <=> Enolpyruvoyl-2-diphospho-5'-guanosine. Phosphoenolpyruvate + GTP <=> Enolpyruvoyl-2-diphospho-5'-guanosine + Diphosphate (R12646, EC 2.7.7.105). Catalysed by 2-phospho-L-lactate/phosphoenolpyruvate guanylyltransferase: cofC.
- Enolpyruvoyl-2-diphospho-5'-guanosine + 7,8-Didemethyl-8-hydroxy-5-deazariboflavin <=> Dehydro coenzyme F420-0. Enolpyruvoyl-2-diphospho-5'-guanosine + 7,8-Didemethyl-8-hydroxy-5-deazariboflavin <=> GMP + Dehydro coenzyme F420-0 (R12648, EC 2.7.8.28). Catalysed by LPPG:FO 2-phospho-L-lactate transferase: C6V83_14655.
- Dehydro coenzyme F420-0 <=> Coenzyme F420-0. Coenzyme F420-0 + FMN <=> Dehydro coenzyme F420-0 + Reduced FMN (R12720, EC 1.3.8.17). Catalysed by dehydro coenzyme F420 reductase / coenzyme F420-0:L-glutamate ligase / coenzyme F420-1:gamma-L-glutamate ligase: C6V83_14660.
- Pyruvate <=> Acetyl-CoA. Pyruvate + CoA + NAD+ <=> Acetyl-CoA + CO2 + NADH + H+ (R00209, EC 1.2.1.104). Catalysed by pyruvate dehydrogenase E1 component: aceE (C6V83_13375); dihydrolipoyl dehydrogenase: lpdA (C6V83_17570); pyruvate dehydrogenase E2 component (dihydrolipoyllysine-residue acetyltransferase): sucB (C6V83_13035).
- Succinate semialdehyde <=> Succinate. Succinate semialdehyde + NAD+ + H2O <=> Succinate + NADH + H+ (R00713, EC 1.2.1.16). Catalysed by succinate-semialdehyde dehydrogenase / glutarate-semialdehyde dehydrogenase: C6V83_01835, C6V83_14820, C6V83_15100.
- Succinate semialdehyde <=> Succinate. Succinate semialdehyde + NADP+ + H2O <=> Succinate + NADPH + H+ (R00714, EC 1.2.1.16, 1.2.1.79). Catalysed by succinate-semialdehyde dehydrogenase / glutarate-semialdehyde dehydrogenase: C6V83_01835, C6V83_14820, C6V83_15100.
- (S)-3-Hydroxybutanoyl-CoA <=> Acetoacetyl-CoA. (S)-3-Hydroxybutanoyl-CoA + NADP+ <=> Acetoacetyl-CoA + NADPH + H+ (R01976, EC 1.1.1.157). Catalysed by 3-hydroxybutyryl-CoA dehydrogenase: C6V83_15165, C6V83_16950, C6V83_17490.
- Oxaloacetate <=> Phosphoenolpyruvate. GTP + Oxaloacetate <=> GDP + Phosphoenolpyruvate + CO2 (R00431, EC 4.1.1.32). Catalysed by phosphoenolpyruvate carboxykinase (GTP): C6V83_00475.
- Oxaloacetate <=> Phosphoenolpyruvate. ITP + Oxaloacetate <=> IDP + Phosphoenolpyruvate + CO2 (R00726, EC 4.1.1.32). Catalysed by phosphoenolpyruvate carboxykinase (GTP): C6V83_00475.
- Adipyl-CoA <=> 5-Carboxy-2-pentenoyl-CoA. Adipyl-CoA + FAD <=> 5-Carboxy-2-pentenoyl-CoA + FADH2 (R06943, EC 1.3.99.-). Catalysed by acyl-CoA dehydrogenase: C6V83_01020.
- L-Glutamate <=> L-Glutamine. 2 L-Glutamate + NADP+ <=> L-Glutamine + 2-Oxoglutarate + NADPH + H+ (R00114, EC 1.4.1.13). Catalysed by glutamate synthase (NADPH) large chain: C6V83_01815, C6V83_07630; glutamate synthase (NADPH) small chain: gltD.
- L-Glutamate <=> 2-Oxoglutarate. L-Glutamate + NAD+ + H2O <=> 2-Oxoglutarate + Ammonia + NADH + H+ (R00243, EC 1.4.1.2). Catalysed by glutamate dehydrogenase: C6V83_08590, C6V83_14190.
